# Nitrogen cycle - Mesorhizobium sp. 8
KEGG pathway mesr01310
Organism: Mesorhizobium sp. 8 (Prokaryotes > Bacteria > Alphaproteobacteria > Mesorhizobium)
The steps and any description are KEGG's general ones. This genome's genes are matched to them by orthology.
Only part of this genome's gene assignments is listed here.
Class: Pathway map

[Reactions]
- Nitrite => Nitric oxide. Nitric oxide + H2O + Ferricytochrome c <=> Nitrite + Ferrocytochrome c + H+ (R00783, EC 1.7.2.1). Catalysed by nitrite reductase (NO-forming): nirK (FGU64_11870).
- Nitrite => Nitric oxide. Nitric oxide + H2O + Oxidized azurin <=> Nitrite + Reduced azurin + H+ (R00785, EC 1.7.2.1). Catalysed by nitrite reductase (NO-forming): nirK.
